AGORA2 Escherichia coli EC1847: Flavonoid, isoflavonoid, and polyphenol metabolism
Organism: Escherichia coli EC1847
24 reactions and 21 genes.

reaction | equation | compartment | EC | gene rule | PMID
S-Adenosyl-L-methionine:zymosterol C-methyltransferase | S-Adenosyl-L-methionine + zymosterol <-> S-Adenosyl-L-homocysteine + Fecosterol + H+ | cytosol | - | BE12_RS08185 or WP_000816232.1 | -
S-Adenosyl-L-methionine: Cycloartenol Methyltransferase | S-Adenosyl-L-methionine + Cycloartenol <-> 24-Methylenecycloartanol + S-Adenosyl-L-homocysteine + H+ | cytosol | - | WP_000816232.1 or BE12_RS08185 | -
S-Adenosyl-L-methionine:cytochrome-c-L-lysine N6-methyltransferase | Protein N6,N6-dimethyl-L-lysine + S-Adenosyl-L-methionine <-> Protein N6,N6,N6-trimethyl-L-lysine + S-Adenosyl-L-homocysteine | cytosol | - | BE12_RS11455 | -
S-Adenosyl-L-methionine:calmodulin-L-lysine N6-methyltransferase | S-Adenosyl-L-methionine + Calmodulin L-lysine <-> S-Adenosyl-L-homocysteine + Calmodulin N6-methyl-L-lysine + H+ | cytosol | - | BE12_RS11455 | -
S-adenosyl-L-methionine:16-methoxy-2,3-dihydro-3-hydroxytabersonine N-methyltransferase | 16-Methoxy-2,3-dihydro-3-hydroxytabersonine + S-Adenosyl-L-methionine <-> S-Adenosyl-L-homocysteine + Deacetoxyvindoline + H+ | cytosol | - | BE12_RS24470 or WP_000805473.1 | -
S-Adenosyl-L-methionine:5,7,4-trihydroxyflavone 4-O-methyltransferase | S-Adenosyl-L-methionine + Apigenin <-> Acacetin + S-Adenosyl-L-homocysteine + H+ | cytosol | - | BE12_RS15145 or WP_000098902.1 | -
hydroxycinnamoyl-CoA:anthocyanidin 3,5-diglucoside 5-O-glucoside-6-O-hydroxycinnamoyltransferase | Caffeoyl-CoA + Pelargonidin 3,5-di-beta-D-glucoside <-> CoA + H+ + Pelargonidin 3-glucoside 5-caffeoylglucoside | cytosol | - | BE12_RS03490 | -
hydroxycinnamoyl-CoA:anthocyanidin 3,5-diglucoside 5-O-glucoside-6-O-hydroxycinnamoyltransferase | Caffeoyl-CoA + Delphinidin 3,5-diglucoside <-> CoA + Delphinidin 3-glucoside 5-caffoyl-glucoside + H+ | cytosol | - | BE12_RS03490 | -
hydroxycinnamoyl-CoA:anthocyanidin 3,5-diglucoside 5-O-glucoside-6-O-hydroxycinnamoyltransferase | 4-coumaroyl-CoA(4-) + Pelargonidin 3,5-di-beta-D-glucoside <-> Pelargonidin 3-O-beta-D-glucoside 5-O-(6-coumaroyl-beta-D-glucoside) + CoA | cytosol | - | BE12_RS03490 | -
hydroxycinnamoyl-CoA:anthocyanidin 3,5-diglucoside 5-O-glucoside-6-O-hydroxycinnamoyltransferase | 4-coumaroyl-CoA(4-) + Delphinidin 3,5-diglucoside <-> Delphinidin 3-O-beta-D-glucoside 5-O-(6-coumaroyl-beta-D-glucoside) + CoA | cytosol | - | BE12_RS03490 | -
hydroxycinnamoyl-CoA:anthocyanidin 3,5-diglucoside 5-O-glucoside-6-O-hydroxycinnamoyltransferase | Caffeoyl-CoA + Cyanin <-> Cyanidin 3-glucoside 5-caffeoylglucoside + CoA + H+ | cytosol | - | BE12_RS03490 | -
hydroxycinnamoyl-CoA:anthocyanidin 3,5-diglucoside 5-O-glucoside-6-O-hydroxycinnamoyltransferase | 4-coumaroyl-CoA(4-) + Cyanin <-> Cyanidin 3-O-beta-D-glucoside 5-O-(6-coumaroyl-beta-D-glucoside) + CoA | cytosol | - | BE12_RS03490 | -
Kievitone-hydrate hydro-lyase | Kievitone hydrate <-> H2O + Kievitone | cytosol | - | BE12_RS16910 | -
4-Methylumbelliferyl-acetate acylhydrolase | 4-Methylumbelliferyl acetate + H2O <-> Acetate + H+ + Hymecromone | cytosol | - | BE12_RS22645 or WP_000801803.1 | -
Malonyl-CoA:anthranilate N-malonyltransferase | anthranilate + Malonyl-CoA <-> CoA + N-Malonylanthranilate | cytosol | - | WP_001186649.1 or BE12_RS24325 | -
(R)-mandelate:NAD+ 2-oxidoreductase | NAD+ + (R)-Mandelate <-> Benzoylformate + H+ + NADH | cytosol | - | WP_000799956.1 or BE12_RS05325 | -
Orsellinate carboxy-lyase | H+ + Orsellinate <-> CO2 + Orcinol | cytosol | - | WP_000863205.1 | -
quercetin:oxygen 2,3-oxidoreductase (decyclizing) | O2 + Quercetin <-> 2-Protocatechoylphloroglucinolcarboxylate + carbon monoxide | cytosol | - | WP_000639806.1 | -
(R)-(+)-Citronellal:NAD+ Oxidoreductase | H2O + NAD+ + (R)-(+)-Citronellal <-> Citronellate + 2 H+ + NADH | cytosol | - | BE12_RS05325 or WP_000799956.1 | -
(S)-(-)-Citronellal:NAD+ Oxidoreductase | H2O + NAD+ + (S)-3,7-Dimethyloct-6-enal <-> Citronellate + 2 H+ + NADH | cytosol | - | BE12_RS05325 or WP_000799956.1 | -
thiomorpholine-3-carboxylate:NADP+ 5,6-oxidoreductase | NADP+ + Thiomorpholine 3-carboxylate <-> 3,4-Dehydrothiomorpholine-3-carboxylate + H+ + NADPH | cytosol | - | WP_001028088.1 or BE12_RS20240 | -
thiomorpholine-3-carboxylate:NAD+ 5,6-oxidoreductase | NAD+ + Thiomorpholine 3-carboxylate <-> 3,4-Dehydrothiomorpholine-3-carboxylate + H+ + NADH | cytosol | - | WP_001028088.1 or BE12_RS20240 | -
violaxanthin-neoxanthin isomerase (epoxide-opening) | Violaxanthin <-> Neoxanthin | cytosol | - | BE12_RS21385 or BE12_RS00470 | -
violaxanthin-neoxanthin isomerase (epoxide-opening) | 9-cis-Neoxanthin <-> 9-cis-Violaxanthin | cytosol | - | BE12_RS21385 or BE12_RS00470 | -

Genes: BE12_RS08185, WP_000816232.1, BE12_RS11455, BE12_RS03490, BE12_RS16910, BE12_RS22645, WP_000801803.1, WP_001186649.1, BE12_RS24325, BE12_RS24470, WP_000805473.1, WP_000799956.1, BE12_RS05325, WP_000863205.1, WP_000639806.1, BE12_RS15145, WP_000098902.1, WP_001028088.1, BE12_RS20240, BE12_RS21385, BE12_RS00470